Model Exported from COBRA Toolbox (hongzhonglu/yeast_GEM_multi_omics_analysis): Inositol phosphate metabolism
Organism: Saccharomyces cerevisiae S288C
71 reactions and 11 genes.

- 4-diphospho-1D-myo-inositol pentakisphosphate + H2O -> H+ + myo-inositol hexakisphosphate + phosphate in the cytoplasm. 4PP-IP5 depyrophosphorylation to IP6, encoded by VIP1 or DDP1. model.S(601,56) curated (PR #222) | rxnDirection curated (PR #227)
- 5-diphospho-1D-myo-inositol pentakisphosphate + 2 H+ + phosphate <-> 4,5-bis(diphospho)-1D-myo-inositol tetrakisphosphate + H2O in the cytoplasm. 5PP-IP5 pyrophosphorylation to 4,5-PP2-IP4, encoded by VIP1.
- 5-diphospho-1D-myo-inositol pentakisphosphate + 2 H+ + phosphate <-> 5,6-bis(diphospho)-1D-myo-inositol tetrakisphosphate + H2O in the cytoplasm. 5PP-IP5 pyrophosphorylation to 5,6-PP2-IP4, encoded by VIP1.
- 6-diphospho-1D-myo-inositol pentakisphosphate + H2O -> H+ + myo-inositol hexakisphosphate + phosphate in the cytoplasm. 6PP-IP5 depyrophosphorylation to IP6, encoded by VIP1 or DDP1. model.S(601,75) curated (PR #222) | rxnDirection curated (PR #227)
- ATP + myo-inositol 1,3,4,5,6-pentakisphosphate -> ADP + H+ + myo-inositol hexakisphosphate in the cytoplasm. inositol-1,3,4,5,6-pentakisphosphate 2-kinase, encoded by IPK1. model.S(607,456) curated (PR #222)
- D-glucose 6-phosphate -> 1D-myo-inositol 1-phosphate in the cytoplasm. myo-inositol-1-phosphate synthase, encoded by INO1.
- 1D-myo-inositol 1-phosphate + H2O -> myo-inositol + phosphate in the cytoplasm. myo-inositol 1-phosphatase, encoded by INM2 or INM1.
- CDP-diacylglycerol (1-16:0, 2-16:1) + myo-inositol -> 2 H+ + CMP + 1-phosphatidyl-1D-myo-inositol (1-16:0, 2-16:1) in the cytoplasm. PI synthase (1-16:0, 2-16:1), ER membrane, encoded by PIS1. model.S(1281,1146) curated (PR #222)
- CDP-diacylglycerol (1-16:1, 2-16:1) + myo-inositol -> 2 H+ + CMP + 1-phosphatidyl-1D-myo-inositol (1-16:1, 2-16:1) in the cytoplasm. PI synthase (1-16:1, 2-16:1), ER membrane, encoded by PIS1. model.S(1281,1147) curated (PR #222)
- CDP-diacylglycerol (1-18:0, 2-16:1) + myo-inositol -> 2 H+ + CMP + 1-phosphatidyl-1D-myo-inositol (1-18:0, 2-16:1) in the cytoplasm. PI synthase (1-18:0, 2-16:1), ER membrane, encoded by PIS1. model.S(1281,1148) curated (PR #222)
- CDP-diacylglycerol (1-18:1, 2-16:1) + myo-inositol -> 2 H+ + CMP + 1-phosphatidyl-1D-myo-inositol (1-18:1, 2-16:1) in the cytoplasm. PI synthase (1-18:1, 2-16:1), ER membrane, encoded by PIS1. model.S(1281,1149) curated (PR #222)
- CDP-diacylglycerol (1-16:0, 2-18:1) + myo-inositol -> 2 H+ + CMP + 1-phosphatidyl-1D-myo-inositol (1-16:0, 2-18:1) in the cytoplasm. PI synthase (1-16:0, 2-18:1), ER membrane, encoded by PIS1. model.S(1281,1150) curated (PR #222)
- CDP-diacylglycerol (1-16:1, 2-18:1) + myo-inositol -> 2 H+ + CMP + 1-phosphatidyl-1D-myo-inositol (1-16:1, 2-18:1) in the cytoplasm. PI synthase (1-16:1, 2-18:1), ER membrane, encoded by PIS1. model.S(1281,1151) curated (PR #222)
- CDP-diacylglycerol (1-18:0, 2-18:1) + myo-inositol -> 2 H+ + CMP + 1-phosphatidyl-1D-myo-inositol (1-18:0, 2-18:1) in the cytoplasm. PI synthase (1-18:0, 2-18:1), ER membrane, encoded by PIS1. model.S(1281,1152) curated (PR #222)
- CDP-diacylglycerol (1-18:1, 2-18:1) + myo-inositol -> 2 H+ + CMP + 1-phosphatidyl-1D-myo-inositol (1-18:1, 2-18:1) in the cytoplasm. PI synthase (1-18:1, 2-18:1), ER membrane, encoded by PIS1. model.S(1281,1153) curated (PR #222)
- H+ + ATP + 1-phosphatidyl-1D-myo-inositol (1-16:0, 2-16:1) -> ADP + 1-phosphatidyl-1D-myo-inositol 4-phosphate (1-16:0, 2-16:1) in the cytoplasm. phosphatidylinositol 4-kinase (1-16:0, 2-16:1), cell envelope, encoded by LSB6 or STT4. model.S(600,1504) curated (PR #222)
- H+ + ATP + 1-phosphatidyl-1D-myo-inositol 4-phosphate (1-16:0, 2-16:1) -> ADP + 1-phosphatidyl-1D-myo-inositol 4,5-bisphosphate (1-16:0, 2-16:1) in the cytoplasm. PI 4-P 5-kinase (1-16:0, 2-16:1), cell envelope, encoded by MSS4. model.S(600,1552) curated (PR #222)
- H+ + ATP + 1-phosphatidyl-1D-myo-inositol (1-16:1, 2-16:1) -> ADP + 1-phosphatidyl-1D-myo-inositol 4-phosphate (1-16:1, 2-16:1) in the cytoplasm. phosphatidylinositol 4-kinase (1-16:1, 2-16:1), cell envelope, encoded by LSB6 or STT4. model.S(600,1505) curated (PR #222)
- H+ + ATP + 1-phosphatidyl-1D-myo-inositol 4-phosphate (1-16:1, 2-16:1) -> ADP + 1-phosphatidyl-1D-myo-inositol 4,5-bisphosphate (1-16:1, 2-16:1) in the cytoplasm. PI 4-P 5-kinase (1-16:1, 2-16:1), cell envelope, encoded by MSS4. model.S(600,1553) curated (PR #222)
- H+ + ATP + 1-phosphatidyl-1D-myo-inositol (1-18:0, 2-16:1) -> ADP + 1-phosphatidyl-1D-myo-inositol 4-phosphate (1-18:0, 2-16:1) in the cytoplasm. phosphatidylinositol 4-kinase (1-18:0, 2-16:1), cell envelope, encoded by LSB6 or STT4. model.S(600,1506) curated (PR #222)
- H+ + ATP + 1-phosphatidyl-1D-myo-inositol 4-phosphate (1-18:0, 2-16:1) -> ADP + 1-phosphatidyl-1D-myo-inositol 4,5-bisphosphate (1-18:0, 2-16:1) in the cytoplasm. PI 4-P 5-kinase (1-18:0, 2-16:1), cell envelope, encoded by MSS4. model.S(600,1554) curated (PR #222)
- H+ + ATP + 1-phosphatidyl-1D-myo-inositol (1-18:1, 2-16:1) -> ADP + 1-phosphatidyl-1D-myo-inositol 4-phosphate (1-18:1, 2-16:1) in the cytoplasm. phosphatidylinositol 4-kinase (1-18:1, 2-16:1), cell envelope, encoded by LSB6 or STT4. model.S(600,1507) curated (PR #222)
- H+ + ATP + 1-phosphatidyl-1D-myo-inositol 4-phosphate (1-18:1, 2-16:1) -> ADP + 1-phosphatidyl-1D-myo-inositol 4,5-bisphosphate (1-18:1, 2-16:1) in the cytoplasm. PI 4-P 5-kinase (1-18:1, 2-16:1), cell envelope, encoded by MSS4. model.S(600,1555) curated (PR #222)
- H+ + ATP + 1-phosphatidyl-1D-myo-inositol (1-16:0, 2-18:1) -> ADP + 1-phosphatidyl-1D-myo-inositol 4-phosphate (1-16:0, 2-18:1) in the cytoplasm. phosphatidylinositol 4-kinase (1-16:0, 2-18:1), cell envelope, encoded by LSB6 or STT4. model.S(600,1508) curated (PR #222)
- H+ + ATP + 1-phosphatidyl-1D-myo-inositol 4-phosphate (1-16:0, 2-18:1) -> ADP + 1-phosphatidyl-1D-myo-inositol 4,5-bisphosphate (1-16:0, 2-18:1) in the cytoplasm. PI 4-P 5-kinase (1-16:0, 2-18:1), cell envelope, encoded by MSS4. model.S(600,1556) curated (PR #222)
- H+ + ATP + 1-phosphatidyl-1D-myo-inositol (1-16:1, 2-18:1) -> ADP + 1-phosphatidyl-1D-myo-inositol 4-phosphate (1-16:1, 2-18:1) in the cytoplasm. phosphatidylinositol 4-kinase (1-16:1, 2-18:1), cell envelope, encoded by LSB6 or STT4. model.S(600,1509) curated (PR #222)
- H+ + ATP + 1-phosphatidyl-1D-myo-inositol 4-phosphate (1-16:1, 2-18:1) -> ADP + 1-phosphatidyl-1D-myo-inositol 4,5-bisphosphate (1-16:1, 2-18:1) in the cytoplasm. PI 4-P 5-kinase (1-16:1, 2-18:1), cell envelope, encoded by MSS4. model.S(600,1557) curated (PR #222)
- H+ + ATP + 1-phosphatidyl-1D-myo-inositol (1-18:0, 2-18:1) -> ADP + 1-phosphatidyl-1D-myo-inositol 4-phosphate (1-18:0, 2-18:1) in the cytoplasm. phosphatidylinositol 4-kinase (1-18:0, 2-18:1), cell envelope, encoded by LSB6 or STT4. model.S(600,1510) curated (PR #222)
- H+ + ATP + 1-phosphatidyl-1D-myo-inositol 4-phosphate (1-18:0, 2-18:1) -> ADP + 1-phosphatidyl-1D-myo-inositol 4,5-bisphosphate (1-18:0, 2-18:1) in the cytoplasm. PI 4-P 5-kinase (1-18:0, 2-18:1), cell envelope, encoded by MSS4. model.S(600,1558) curated (PR #222)
- H+ + ATP + 1-phosphatidyl-1D-myo-inositol (1-18:1, 2-18:1) -> ADP + 1-phosphatidyl-1D-myo-inositol 4-phosphate (1-18:1, 2-18:1) in the cytoplasm. phosphatidylinositol 4-kinase (1-18:1, 2-18:1), cell envelope, encoded by LSB6 or STT4. model.S(600,1511) curated (PR #222)
- H+ + ATP + 1-phosphatidyl-1D-myo-inositol 4-phosphate (1-18:1, 2-18:1) -> ADP + 1-phosphatidyl-1D-myo-inositol 4,5-bisphosphate (1-18:1, 2-18:1) in the cytoplasm. PI 4-P 5-kinase (1-18:1, 2-18:1), cell envelope, encoded by MSS4. model.S(600,1559) curated (PR #222)
- ATP + H+ + 1-phosphatidyl-1D-myo-inositol 4-phosphate (1-16:0, 2-16:1) -> ADP + 1-phosphatidyl-1D-myo-inositol 4,5-bisphosphate (1-16:0, 2-16:1) in the cytoplasm. PI 4-P 5-kinase (1-16:0, 2-16:1), nucleus, encoded by MSS4. model.S(607,1544) curated (PR #222)
- ATP + H+ + 1-phosphatidyl-1D-myo-inositol 4-phosphate (1-16:1, 2-16:1) -> ADP + 1-phosphatidyl-1D-myo-inositol 4,5-bisphosphate (1-16:1, 2-16:1) in the cytoplasm. PI 4-P 5-kinase (1-16:1, 2-16:1), nucleus, encoded by MSS4. model.S(607,1545) curated (PR #222)
- ATP + H+ + 1-phosphatidyl-1D-myo-inositol 4-phosphate (1-18:0, 2-16:1) -> ADP + 1-phosphatidyl-1D-myo-inositol 4,5-bisphosphate (1-18:0, 2-16:1) in the cytoplasm. PI 4-P 5-kinase (1-18:0, 2-16:1), nucleus, encoded by MSS4. model.S(607,1546) curated (PR #222)
- ATP + H+ + 1-phosphatidyl-1D-myo-inositol 4-phosphate (1-18:1, 2-16:1) -> ADP + 1-phosphatidyl-1D-myo-inositol 4,5-bisphosphate (1-18:1, 2-16:1) in the cytoplasm. PI 4-P 5-kinase (1-18:1, 2-16:1), nucleus, encoded by MSS4. model.S(607,1547) curated (PR #222)
- ATP + H+ + 1-phosphatidyl-1D-myo-inositol 4-phosphate (1-16:0, 2-18:1) -> ADP + 1-phosphatidyl-1D-myo-inositol 4,5-bisphosphate (1-16:0, 2-18:1) in the cytoplasm. PI 4-P 5-kinase (1-16:0, 2-18:1), nucleus, encoded by MSS4. model.S(607,1548) curated (PR #222)
- ATP + H+ + 1-phosphatidyl-1D-myo-inositol 4-phosphate (1-16:1, 2-18:1) -> ADP + 1-phosphatidyl-1D-myo-inositol 4,5-bisphosphate (1-16:1, 2-18:1) in the cytoplasm. PI 4-P 5-kinase (1-16:1, 2-18:1), nucleus, encoded by MSS4. model.S(607,1549) curated (PR #222)
- ATP + H+ + 1-phosphatidyl-1D-myo-inositol 4-phosphate (1-18:0, 2-18:1) -> ADP + 1-phosphatidyl-1D-myo-inositol 4,5-bisphosphate (1-18:0, 2-18:1) in the cytoplasm. PI 4-P 5-kinase (1-18:0, 2-18:1), nucleus, encoded by MSS4. model.S(607,1550) curated (PR #222)
- ATP + H+ + 1-phosphatidyl-1D-myo-inositol 4-phosphate (1-18:1, 2-18:1) -> ADP + 1-phosphatidyl-1D-myo-inositol 4,5-bisphosphate (1-18:1, 2-18:1) in the cytoplasm. PI 4-P 5-kinase (1-18:1, 2-18:1), nucleus, encoded by MSS4. model.S(607,1551) curated (PR #222)
- H2O + 1-phosphatidyl-1D-myo-inositol 3-phosphate (1-16:0, 2-16:1) -> 2 H+ + phosphate + 1-phosphatidyl-1D-myo-inositol (1-16:0, 2-16:1) in the cytoplasm. PI 3-P phosphatase (1-16:0, 2-16:1), ER membrane, encoded by SAC1. model.S(1281,1802) curated (PR #222)
- H2O + 1-phosphatidyl-1D-myo-inositol 3-phosphate (1-16:1, 2-16:1) -> 2 H+ + phosphate + 1-phosphatidyl-1D-myo-inositol (1-16:1, 2-16:1) in the cytoplasm. PI 3-P phosphatase (1-16:1, 2-16:1), ER membrane, encoded by SAC1. model.S(1281,1803) curated (PR #222)
- H2O + 1-phosphatidyl-1D-myo-inositol 3-phosphate (1-18:0, 2-16:1) -> 2 H+ + phosphate + 1-phosphatidyl-1D-myo-inositol (1-18:0, 2-16:1) in the cytoplasm. PI 3-P phosphatase (1-18:0, 2-16:1), ER membrane, encoded by SAC1. model.S(1281,1804) curated (PR #222)
- H2O + 1-phosphatidyl-1D-myo-inositol 3-phosphate (1-18:1, 2-16:1) -> 2 H+ + phosphate + 1-phosphatidyl-1D-myo-inositol (1-18:1, 2-16:1) in the cytoplasm. PI 3-P phosphatase (1-18:1, 2-16:1), ER membrane, encoded by SAC1. model.S(1281,1805) curated (PR #222)
- H2O + 1-phosphatidyl-1D-myo-inositol 3-phosphate (1-16:0, 2-18:1) -> 2 H+ + phosphate + 1-phosphatidyl-1D-myo-inositol (1-16:0, 2-18:1) in the cytoplasm. PI 3-P phosphatase (1-16:0, 2-18:1), ER membrane, encoded by SAC1. model.S(1281,1806) curated (PR #222)
- H2O + 1-phosphatidyl-1D-myo-inositol 3-phosphate (1-16:1, 2-18:1) -> 2 H+ + phosphate + 1-phosphatidyl-1D-myo-inositol (1-16:1, 2-18:1) in the cytoplasm. PI 3-P phosphatase (1-16:1, 2-18:1), ER membrane, encoded by SAC1. model.S(1281,1807) curated (PR #222)
- H2O + 1-phosphatidyl-1D-myo-inositol 3-phosphate (1-18:0, 2-18:1) -> 2 H+ + phosphate + 1-phosphatidyl-1D-myo-inositol (1-18:0, 2-18:1) in the cytoplasm. PI 3-P phosphatase (1-18:0, 2-18:1), ER membrane, encoded by SAC1. model.S(1281,1808) curated (PR #222)
- H2O + 1-phosphatidyl-1D-myo-inositol 3-phosphate (1-18:1, 2-18:1) -> 2 H+ + phosphate + 1-phosphatidyl-1D-myo-inositol (1-18:1, 2-18:1) in the cytoplasm. PI 3-P phosphatase (1-18:1, 2-18:1), ER membrane, encoded by SAC1. model.S(1281,1809) curated (PR #222)
- H2O + 1-phosphatidyl-1D-myo-inositol 3-phosphate (1-16:0, 2-16:1) -> phosphate + 2 H+ + 1-phosphatidyl-1D-myo-inositol (1-16:0, 2-16:1) in the cytoplasm. PI 3-P phosphatase (1-16:0, 2-16:1), Golgi membrane, encoded by SAC1. model.S(1640,1810) curated (PR #222)
- H2O + 1-phosphatidyl-1D-myo-inositol 3-phosphate (1-16:1, 2-16:1) -> phosphate + 2 H+ + 1-phosphatidyl-1D-myo-inositol (1-16:1, 2-16:1) in the cytoplasm. PI 3-P phosphatase (1-16:1, 2-16:1), Golgi membrane, encoded by SAC1. model.S(1640,1811) curated (PR #222)
- H2O + 1-phosphatidyl-1D-myo-inositol 3-phosphate (1-18:0, 2-16:1) -> phosphate + 2 H+ + 1-phosphatidyl-1D-myo-inositol (1-18:0, 2-16:1) in the cytoplasm. PI 3-P phosphatase (1-18:0, 2-16:1), Golgi membrane, encoded by SAC1. model.S(1640,1812) curated (PR #222)
- H2O + 1-phosphatidyl-1D-myo-inositol 3-phosphate (1-18:1, 2-16:1) -> phosphate + 2 H+ + 1-phosphatidyl-1D-myo-inositol (1-18:1, 2-16:1) in the cytoplasm. PI 3-P phosphatase (1-18:1, 2-16:1), Golgi membrane, encoded by SAC1. model.S(1640,1813) curated (PR #222)
- H2O + 1-phosphatidyl-1D-myo-inositol 3-phosphate (1-16:0, 2-18:1) -> phosphate + 2 H+ + 1-phosphatidyl-1D-myo-inositol (1-16:0, 2-18:1) in the cytoplasm. PI 3-P phosphatase (1-16:0, 2-18:1), Golgi membrane, encoded by SAC1. model.S(1640,1814) curated (PR #222)
- H2O + 1-phosphatidyl-1D-myo-inositol 3-phosphate (1-16:1, 2-18:1) -> phosphate + 2 H+ + 1-phosphatidyl-1D-myo-inositol (1-16:1, 2-18:1) in the cytoplasm. PI 3-P phosphatase (1-16:1, 2-18:1), Golgi membrane, encoded by SAC1. model.S(1640,1815) curated (PR #222)
- H2O + 1-phosphatidyl-1D-myo-inositol 3-phosphate (1-18:0, 2-18:1) -> phosphate + 2 H+ + 1-phosphatidyl-1D-myo-inositol (1-18:0, 2-18:1) in the cytoplasm. PI 3-P phosphatase (1-18:0, 2-18:1), Golgi membrane, encoded by SAC1. model.S(1640,1816) curated (PR #222)
- H2O + 1-phosphatidyl-1D-myo-inositol 3-phosphate (1-18:1, 2-18:1) -> phosphate + 2 H+ + 1-phosphatidyl-1D-myo-inositol (1-18:1, 2-18:1) in the cytoplasm. PI 3-P phosphatase (1-18:1, 2-18:1), Golgi membrane, encoded by SAC1. model.S(1640,1817) curated (PR #222)
- H2O + 1-phosphatidyl-1D-myo-inositol 4-phosphate (1-16:0, 2-16:1) -> 2 H+ + phosphate + 1-phosphatidyl-1D-myo-inositol (1-16:0, 2-16:1) in the cytoplasm. PI 4-P phosphatase (1-16:0, 2-16:1), ER membrane, encoded by SAC1. model.S(1281,1834) curated (PR #222)
- H2O + 1-phosphatidyl-1D-myo-inositol 4-phosphate (1-16:1, 2-16:1) -> 2 H+ + phosphate + 1-phosphatidyl-1D-myo-inositol (1-16:1, 2-16:1) in the cytoplasm. PI 4-P phosphatase (1-16:1, 2-16:1), ER membrane, encoded by SAC1. model.S(1281,1835) curated (PR #222)
- H2O + 1-phosphatidyl-1D-myo-inositol 4-phosphate (1-18:0, 2-16:1) -> 2 H+ + phosphate + 1-phosphatidyl-1D-myo-inositol (1-18:0, 2-16:1) in the cytoplasm. PI 4-P phosphatase (1-18:0, 2-16:1), ER membrane, encoded by SAC1. model.S(1281,1836) curated (PR #222)
- H2O + 1-phosphatidyl-1D-myo-inositol 4-phosphate (1-18:1, 2-16:1) -> 2 H+ + phosphate + 1-phosphatidyl-1D-myo-inositol (1-18:1, 2-16:1) in the cytoplasm. PI 4-P phosphatase (1-18:1, 2-16:1), ER membrane, encoded by SAC1. model.S(1281,1837) curated (PR #222)
- H2O + 1-phosphatidyl-1D-myo-inositol 4-phosphate (1-16:0, 2-18:1) -> 2 H+ + phosphate + 1-phosphatidyl-1D-myo-inositol (1-16:0, 2-18:1) in the cytoplasm. PI 4-P phosphatase (1-16:0, 2-18:1), ER membrane, encoded by SAC1. model.S(1281,1838) curated (PR #222)
- H2O + 1-phosphatidyl-1D-myo-inositol 4-phosphate (1-16:1, 2-18:1) -> 2 H+ + phosphate + 1-phosphatidyl-1D-myo-inositol (1-16:1, 2-18:1) in the cytoplasm. PI 4-P phosphatase (1-16:1, 2-18:1), ER membrane, encoded by SAC1. model.S(1281,1839) curated (PR #222)
- H2O + 1-phosphatidyl-1D-myo-inositol 4-phosphate (1-18:0, 2-18:1) -> 2 H+ + phosphate + 1-phosphatidyl-1D-myo-inositol (1-18:0, 2-18:1) in the cytoplasm. PI 4-P phosphatase (1-18:0, 2-18:1), ER membrane, encoded by SAC1. model.S(1281,1840) curated (PR #222)
- H2O + 1-phosphatidyl-1D-myo-inositol 4-phosphate (1-18:1, 2-18:1) -> 2 H+ + phosphate + 1-phosphatidyl-1D-myo-inositol (1-18:1, 2-18:1) in the cytoplasm. PI 4-P phosphatase (1-18:1, 2-18:1), ER membrane, encoded by SAC1. model.S(1281,1841) curated (PR #222)
- H2O + 1-phosphatidyl-1D-myo-inositol 4-phosphate (1-16:0, 2-16:1) -> phosphate + 2 H+ + 1-phosphatidyl-1D-myo-inositol (1-16:0, 2-16:1) in the cytoplasm. PI 4-P phosphatase (1-16:0, 2-16:1), Golgi membrane, encoded by SAC1. model.S(1640,1842) curated (PR #222)
- H2O + 1-phosphatidyl-1D-myo-inositol 4-phosphate (1-16:1, 2-16:1) -> phosphate + 2 H+ + 1-phosphatidyl-1D-myo-inositol (1-16:1, 2-16:1) in the cytoplasm. PI 4-P phosphatase (1-16:1, 2-16:1), Golgi membrane, encoded by SAC1. model.S(1640,1843) curated (PR #222)
- H2O + 1-phosphatidyl-1D-myo-inositol 4-phosphate (1-18:0, 2-16:1) -> phosphate + 2 H+ + 1-phosphatidyl-1D-myo-inositol (1-18:0, 2-16:1) in the cytoplasm. PI 4-P phosphatase (1-18:0, 2-16:1), Golgi membrane, encoded by SAC1. model.S(1640,1844) curated (PR #222)
- H2O + 1-phosphatidyl-1D-myo-inositol 4-phosphate (1-18:1, 2-16:1) -> phosphate + 2 H+ + 1-phosphatidyl-1D-myo-inositol (1-18:1, 2-16:1) in the cytoplasm. PI 4-P phosphatase (1-18:1, 2-16:1), Golgi membrane, encoded by SAC1. model.S(1640,1845) curated (PR #222)
- H2O + 1-phosphatidyl-1D-myo-inositol 4-phosphate (1-16:0, 2-18:1) -> phosphate + 2 H+ + 1-phosphatidyl-1D-myo-inositol (1-16:0, 2-18:1) in the cytoplasm. PI 4-P phosphatase (1-16:0, 2-18:1), Golgi membrane, encoded by SAC1. model.S(1640,1846) curated (PR #222)
- H2O + 1-phosphatidyl-1D-myo-inositol 4-phosphate (1-16:1, 2-18:1) -> phosphate + 2 H+ + 1-phosphatidyl-1D-myo-inositol (1-16:1, 2-18:1) in the cytoplasm. PI 4-P phosphatase (1-16:1, 2-18:1), Golgi membrane, encoded by SAC1. model.S(1640,1847) curated (PR #222)
- H2O + 1-phosphatidyl-1D-myo-inositol 4-phosphate (1-18:0, 2-18:1) -> phosphate + 2 H+ + 1-phosphatidyl-1D-myo-inositol (1-18:0, 2-18:1) in the cytoplasm. PI 4-P phosphatase (1-18:0, 2-18:1), Golgi membrane, encoded by SAC1. model.S(1640,1848) curated (PR #222)
- H2O + 1-phosphatidyl-1D-myo-inositol 4-phosphate (1-18:1, 2-18:1) -> phosphate + 2 H+ + 1-phosphatidyl-1D-myo-inositol (1-18:1, 2-18:1) in the cytoplasm. PI 4-P phosphatase (1-18:1, 2-18:1), Golgi membrane, encoded by SAC1. model.S(1640,1849) curated (PR #222)

Genes: VIP1, DDP1, IPK1, INM2, INM1, INO1, PIS1, LSB6, STT4, MSS4, SAC1